One subsystem of AGORA2 Klebsiella pneumoniae subsp pneumoniae KPNIH23, a genome-scale metabolic model of Klebsiella pneumoniae subsp pneumoniae KPNIH23, version 2.01: 6 reactions and 22 genes.
Reactions are grouped by the subsystem they have in other AGORA2 strains.

1. Retinol Dehydrogenase (All-Trans), EC 1.1.1.1, 1.1.1.105
   NAD+ + All-trans-Retinol <=> H+ + NADH + All-trans-Retinal  (cytoplasm)
   Genes: WP_002901714.1 or KPNIH23_RS19005 or WP_004173351.1 or KPNIH23_RS24660 or WP_004151585.1 or WP_004151427.1 or KPNIH23_RS15675 or WP_002901258.1 or KPNIH23_RS25315 or WP_002886990.1 or KPNIH23_RS25135 or KPNIH23_RS03580 or WP_002904422.1 or KPNIH23_RS04880 or WP_004151164.1 or WP_004173730.1

2. Retinal Dehydrogenase, EC 1.2.1.36
   H2O + NAD+ + All-trans-Retinal => 2 H+ + NADH + all-trans-retinoate  (cytoplasm)
   Genes: KPNIH23_RS12040 or WP_004151587.1

3. Retinol Isomerase (11-Cis), EC 5.2.1.7
   All-trans-Retinol <=> 11-cis-retinol  (cytoplasm)
   Genes: WP_002922909.1

4. Long-Chain-Alcohol O-Fatty-Acyltransferase, EC 2.3.1.75, 2.3.1.76, 2.3.1.135
   Palmitoyl-CoA (n-C16:0CoA) + 11-cis-retinol <=> 11-Cis-Retinyl-Palmitate + CoA  (cytoplasm)
   Genes: KPNIH23_RS27520 or WP_002913196.1 or WP_002913722.1

5. Acyl-CoA:retinol O-acyltransferase
   Acyl coenzyme A + All-trans-Retinol <=> Retinyl Ester + CoA + H+  (cytoplasm)
   Genes: WP_002913196.1 or KPNIH23_RS27520 or WP_002913722.1

6. retinal:NAD+ oxidoreductase
   9-cis-Retinal + H2O + NAD+ <=> 9-cis-retinoate + 2 H+ + NADH  (cytoplasm)
   Genes: WP_004151587.1 or KPNIH23_RS12040

Genes: KPNIH23_RS27520, WP_002913196.1, WP_002913722.1, KPNIH23_RS12040, WP_004151587.1, WP_002901714.1, KPNIH23_RS19005, WP_004173351.1, KPNIH23_RS24660, WP_004151585.1, WP_004151427.1, KPNIH23_RS15675, WP_002901258.1, KPNIH23_RS25315, WP_002886990.1, KPNIH23_RS25135, KPNIH23_RS03580, WP_002904422.1, KPNIH23_RS04880, WP_004151164.1, WP_004173730.1, WP_002922909.1

Subsystem: Vitamin A metabolism